Caspeta2012 - Genome-scale metabolic network of Pichia pastoris (iLC915) (Ampholyt/ppa-yli-comparison): Reactions with no subsystem (part 7 of 7)
Organism: Komagataella phaffii GS115
1111 reactions and 810 genes.

946. Transferring phosphorus-containing groups (r546)
   Nicotinate D-ribonucleoside_C11H14NO6 + ATP_C10H16N5O13P3 → Nicotinate D-ribonucleotide_C11H15NO9P + ADP_C10H15N5O10P2  (mitochondria)

947. Transferases (r548)
   Nicotinate D-ribonucleoside_C11H14NO6 + ATP_C10H16N5O13P3 → Nicotinate D-ribonucleotide_C11H15NO9P + ADP_C10H15N5O10P2  (mitochondria)

948. L-Tyrosine:tRNA(Tyr) ligase (AMP-forming) (r999)
   L-Tyrosine_C9H11NO3 + tRNA(Tyr) + ATP_C10H16N5O13P3 → Diphosphate_P2H4O7 + AMP_C10H14N5O7P + L-Tyrosyl-tRNA(Tyr)  (mitochondria)
   Genes: PAS_chr3_1110

949. L-Aspartate:tRNA(Asp) ligase (AMP-forming) (r1008)
   L-Aspartate_C4H7NO4 + tRNA(Asp) + ATP_C10H16N5O13P3 → Diphosphate_P2H4O7 + AMP_C10H14N5O7P + L-Aspartyl-tRNA(Asp)  (mitochondria)
   Genes: PAS_chr4_0101

950. Glycine:tRNA(Gly) ligase (AMP-forming) (r1010)
   Glycine_C2H5NO2 + tRNA(Gly) + ATP_C10H16N5O13P3 → Diphosphate_P2H4O7 + AMP_C10H14N5O7P + Glycyl-tRNA(Gly)  (mitochondria)
   Genes: PAS_chr3_0376

951. L-Proline:tRNA(Pro) ligase (AMP-forming) (r1012)
   L-Proline_C5H9NO2 + tRNA(Pro) + ATP_C10H16N5O13P3 → Diphosphate_P2H4O7 + AMP_C10H14N5O7P + L-Prolyl-tRNA(Pro)  (mitochondria)
   Genes: PAS_chr1-1_0391 [PAS_chr1__1_0391]

952. L-Glutamine:tRNA(Gln) ligase (AMP-forming) (r1018)
   L-Glutamine_C5H10N2O3 + tRNA(Gln) + ATP_C10H16N5O13P3 → Diphosphate_P2H4O7 + AMP_C10H14N5O7P + Glutaminyl-tRNA  (mitochondria)

953. L-Arginine:tRNA(Arg) ligase (AMP-forming) (r1020)
   L-Arginine_C6H14N4O2 + tRNA(Arg) + ATP_C10H16N5O13P3 → Diphosphate_P2H4O7 + AMP_C10H14N5O7P + L-Arginyl-tRNA(Arg)  (mitochondria)

954. L-Tryptophan -tRNA(Trp) ligase (AMP-forming) (r1021)
   L-Tryptophan_C11H12N2O2 + tRNA(Trp) + ATP_C10H16N5O13P3 → Diphosphate_P2H4O7 + AMP_C10H14N5O7P + L-Tryptophanyl-tRNA(Trp)  (mitochondria)
   Genes: PAS_chr2-2_0245 [PAS_chr2__2_0245]

955. L-Phenylalanine:tRNA(Ala) ligase (AMP-forming) (r1024)
   L-Phenylalanine_C9H11NO2 + tRNA(Phe) + ATP_C10H16N5O13P3 → Diphosphate_P2H4O7 + AMP_C10H14N5O7P + L-Phenylalanyl-tRNA(Phe)  (mitochondria)
   Genes: PAS_chr1-4_0558 [PAS_chr1__4_0558]

956. L-Histidine:tRNA(His) ligase (AMP-forming) (r1026)
   L-Histidine_C6H9N3O2 + tRNA(His) + ATP_C10H16N5O13P3 → Diphosphate_P2H4O7 + AMP_C10H14N5O7P + L-Histidyl-tRNA(His)  (mitochondria)
   Genes: PAS_chr1-3_0244 [PAS_chr1__3_0244]

957. L-Asparagine:tRNA(Asn) ligase (AMP-forming) (r1027)
   L-Asparagine_C4H8N2O3 + tRNA(Asn) + ATP_C10H16N5O13P3 → Diphosphate_P2H4O7 + AMP_C10H14N5O7P + L-Asparaginyl-tRNA(Asn)  (mitochondria)
   Genes: PAS_chr1-1_0392 [PAS_chr1__1_0392]

958. L-Threonine:tRNA(Thr) ligase (AMP-forming) (r1029)
   L-Threonine_C4H9NO3 + tRNA(Thr) + ATP_C10H16N5O13P3 → Diphosphate_P2H4O7 + AMP_C10H14N5O7P + L-Threonyl-tRNA(Thr)  (mitochondria)
   Genes: PAS_chr2-1_0673 [PAS_chr2__1_0673]

959. L-Leucine:tRNA(Leu) ligase (AMP-forming) (r1031)
   L-Leucine_C6H13NO2 + tRNA(Leu) + ATP_C10H16N5O13P3 → Diphosphate_P2H4O7 + AMP_C10H14N5O7P + L-Leucyl-tRNA  (mitochondria)
   Genes: PAS_chr1-4_0534 [PAS_chr1__4_0534]

960. L-Isoleucine:tRNA(Ile) ligase (AMP-forming) (r1033)
   L-Isoleucine_C6H13NO2 + tRNA(Ile) + ATP_C10H16N5O13P3 → Diphosphate_P2H4O7 + AMP_C10H14N5O7P + L-Isoleucyl-tRNA(Ile)  (mitochondria)
   Genes: PAS_chr2-1_0123 [PAS_chr2__1_0123]

961. L-Lysine:tRNALys ligase (AMP-forming) (r1035)
   L-Lysine_C6H14N2O2 + tRNA(Lys) + ATP_C10H16N5O13P3 → Diphosphate_P2H4O7 + AMP_C10H14N5O7P + L-Lysyl-tRNA  (mitochondria)
   Genes: PAS_chr1-1_0047 [PAS_chr1__1_0047]

962. L-Valine:tRNAVal ligase (AMP-forming) (r1040)
   L-Valine_C5H11NO2 + tRNA(Val) + ATP_C10H16N5O13P3 → Diphosphate_P2H4O7 + AMP_C10H14N5O7P + L-Valyl-tRNA(Val)  (mitochondria)
   Genes: PAS_chr3_0754

963. tRNA-uridine uracilmutase (r995)
   tRNA ⇌ tRNAP  (mitochondria)
   Genes: PAS_chr2-1_0777 [PAS_chr2__1_0777] or PAS_chr4_0178 or PAS_chr2-1_0090 [PAS_chr2__1_0090]

964. tryparedoxin:hydroperoxide oxidoreductase (r95)
   Tryparedoxin + ROOH_HO2R → H2O_H2O + Tryparedoxin disulfide + ROH_HOR  (cytoplasm)
   Genes: PAS_chr3_0906 or PAS_chr1-1_0155 [PAS_chr1__1_0155] or PAS_chr2-2_0220 [PAS_chr2__2_0220]

965. 2'-deoxyribonucleoside-diphosphate:tryparedoxin-disulfide (r139)
   Tryparedoxin + Ribonucleoside diphosphate_C5H11O10P2R → H2O_H2O + Tryparedoxin disulfide + 2'-Deoxyribonucleoside diphosphate_C5H11O9P2R  (cytoplasm)
   Genes: PAS_chr1-1_0282 [PAS_chr1__1_0282] or PAS_chr4_0197 or PAS_chr2-1_0209 [PAS_chr2__1_0209]

966. Glycerone phosphate phosphohydrolase (r704)
   Glycerone phosphate_C3H7O6P + H2O_H2O → Glycerone_C3H6O3 + Orthophosphate_H3PO4  (vacuole)
   Genes: PAS_chr2-2_0084 [PAS_chr2__2_0084]

967. Protoporphyrinogen-IX:oxygen oxidoreductase (r214)
   2 Protoporphyrinogen IX_C34H40N4O4 + 3 Oxygen_O2 → 2 Protoporphyrin_C34H34N4O4 + 6 H2O_H2O  (mitochondria)
   Genes: PAS_chr4_0055

968. protoheme ferro-lyase (protoporphyrin-forming) (r972)
   Protoporphyrin_C34H34N4O4 + Fe2+_Fe → Heme_C34H32FeN4O4 + 2 H+_H  (mitochondria)
   Genes: PAS_chr3_0264

969. Transferase (r486)
   Heme_C34H32FeN4O4 → Heme O_C49H58FeN4O5  (mitochondria)
   Genes: PAS_chr1-3_0194 [PAS_chr1__3_0194]

970. Transferase (r487)
   Heme O_C49H58FeN4O5 → Heme A_C49H56FeN4O6  (mitochondria)
   Genes: PAS_chr4_0449

971. Cytochrome c apocytochrome-c-lyase (r965)
   Heme_C34H32FeN4O4 → Ferricytochrome c_C42H44FeN8O8S2R4  (mitochondria)
   Genes: PAS_chr2-2_0293 [PAS_chr2__2_0293] and PAS_chr2-2_0290 [PAS_chr2__2_0290]

972. Uroporphyrinogen I carboxy-lyase (r860)
   Uroporphyrinogen I_C40H44N4O16 → Coproporphyrinogen I_C36H44N4O8 + 4 CO2_CO2  (cytoplasm)
   Genes: PAS_chr3_0954

973. 5-aminolevulinate hydro-lyase (adding 5-aminolevulinate and (r917)
   2 5-Aminolevulinate_C5H9NO3 → Porphobilinogen_C10H14N2O4 + 2 H2O_H2O  (cytoplasm)
   Genes: PAS_chr4_0418

974. 2-Hydroxybutane-1,2,3-tricarboxylate hydro-lyase (r946)
   2-Methylcitrate_C7H10O7 → (Z)-But-2-ene-1,2,3-tricarboxylate_C7H8O6 + H2O_H2O  (mitochondria)
   Genes: PAS_chr3_0510

975. Coq2 (r491)
   all-trans-Hexaprenyl diphosphate_C30H52O7P2 + 4-Hydroxybenzoate_C7H6O3 → 3-Hexaprenyl-4-hydroxybenzoate_C37H54O3 + Diphosphate_P2H4O7  (mitochondria)
   Genes: PAS_chr3_0291

976. Enzyme not yet characterized (r1394)
   3-Hexaprenyl-4-hydroxybenzoate_C37H54O3 + Oxygen_O2 → 3-Hexaprenyl-4,5-dihydroxybenzoate_C37H54O4  (mitochondria)

977. Coq3 (r290)
   3-Hexaprenyl-4,5-dihydroxybenzoate_C37H54O4 + S-Adenosyl-L-methionine_C15H22N6O5S → 3-Hexaprenyl-4-hydroxy-5-methoxybenzoate_C38H56O4 + H+_H + S-Adenosyl-L-homocysteine_C14H20N6O5S  (mitochondria)
   Genes: PAS_chr3_0169

978. 3-Hexaprenyl-4-hydroxy-5-methoxybenzoate (r1395)
   3-Hexaprenyl-4-hydroxy-5-methoxybenzoate_C38H56O4 → 2-Hexaprenyl-6-methoxyphenol_C37H56O2 + CO2_CO2  (mitochondria)

979. Coq5 (r1393)
   2-Hexaprenyl-6-methoxyphenol_C37H56O2 + Oxygen_O2 → 2-Hexaprenyl-6-methoxy-1,4-benzoquinone_C37H54O3 + H2O_H2O  (mitochondria)

980. ubiquinone/menaquinone biosynthesis methyltransferase (r286)
   2-Hexaprenyl-6-methoxy-1,4-benzoquinone_C37H54O3 + S-Adenosyl-L-methionine_C15H22N6O5S → 2-Hexaprenyl-3-methyl-6-methoxy-1,4-benzoquinone_C38H56O3 + S-Adenosyl-L-homocysteine_C14H20N6O5S  (mitochondria)
   Genes: PAS_chr2-1_0615 [PAS_chr2__1_0615] or PAS_chr2-1_0763 [PAS_chr2__1_0763] or PAS_chr1-1_0169 [PAS_chr1__1_0169]

981. (3R)-3-Hydroxybutanoyl-[acyl-carrier-protein] hydro-lyase (r929)
   (3R)-3-Hydroxybutanoyl-[acyl-carrier protein]_C4H7O2SR → H2O_H2O + But-2-enoyl-[acyl-carrier protein]_C4H5OSR  (cytoplasm)
   Genes: PAS_chr1-4_0295 [PAS_chr1__4_0295] and PAS_chr1-1_0008 [PAS_chr1__1_0008]

982. (3R)-3-Hydroxybutanoyl-[acyl-carrier-protein] hydro-lyase (r930)
   (3R)-3-Hydroxybutanoyl-[acyl-carrier protein]_C4H7O2SR → But-2-enoyl-[acyl-carrier protein]_C4H5OSR + H2O_H2O  (mitochondria)
   Genes: PAS_chr3_0631

983. (3R)-3-Hydroxybutanoyl-[acyl-carrier-protein] hydro-lyase (r931)
   (3R)-3-Hydroxydecanoyl-[acyl-carrier protein]_C10H19O2SR → H2O_H2O + trans-Dec-2-enoyl-[acp]_C10H17OSR  (cytoplasm)
   Genes: PAS_chr1-4_0295 [PAS_chr1__4_0295] and PAS_chr1-1_0008 [PAS_chr1__1_0008]

984. (3R)-3-Hydroxybutanoyl-[acyl-carrier-protein] hydro-lyase (r932)
   (3R)-3-Hydroxydecanoyl-[acyl-carrier protein]_C10H19O2SR → trans-Dec-2-enoyl-[acp]_C10H17OSR + H2O_H2O  (mitochondria)
   Genes: PAS_chr3_0631

985. (3R)-3-Hydroxybutanoyl-[acyl-carrier-protein] hydro-lyase (r933)
   (3R)-3-Hydroxyoctanoyl-[acyl-carrier protein]_C8H15O2SR → H2O_H2O + trans-Oct-2-enoyl-[acp]_C8H13OSR  (cytoplasm)
   Genes: PAS_chr1-4_0295 [PAS_chr1__4_0295] and PAS_chr1-1_0008 [PAS_chr1__1_0008]

986. (3R)-3-Hydroxybutanoyl-[acyl-carrier-protein] hydro-lyase (r934)
   (3R)-3-Hydroxyoctanoyl-[acyl-carrier protein]_C8H15O2SR → trans-Oct-2-enoyl-[acp]_C8H13OSR + H2O_H2O  (mitochondria)
   Genes: PAS_chr3_0631

987. (3R)-3-Hydroxypalmitoyl-[acyl-carrier-protein] hydro-lyase (r935)
   (3R)-3-Hydroxypalmitoyl-[acyl-carrier protein]_C16H31O2SR → H2O_H2O + trans-Hexadec-2-enoyl-[acp]_C16H29OSR  (cytoplasm)
   Genes: PAS_chr1-4_0295 [PAS_chr1__4_0295] and PAS_chr1-1_0008 [PAS_chr1__1_0008]

988. (3R)-3-Hydroxypalmitoyl-[acyl-carrier-protein] hydro-lyase (r936)
   (3R)-3-Hydroxypalmitoyl-[acyl-carrier protein]_C16H31O2SR → trans-Hexadec-2-enoyl-[acp]_C16H29OSR + H2O_H2O  (mitochondria)
   Genes: PAS_chr3_0631

989. (3R)-3-Hydroxypalmitoyl-[acyl-carrier-protein] hydro-lyase (r937)
   (3R)-3-Hydroxytetradecanoyl-[acyl-carrier protein]_C14H27O2SR → H2O_H2O + trans-Tetradec-2-enoyl-[acp]_C14H25OSR  (cytoplasm)
   Genes: PAS_chr1-4_0295 [PAS_chr1__4_0295] and PAS_chr1-1_0008 [PAS_chr1__1_0008]

990. (3R)-3-Hydroxypalmitoyl-[acyl-carrier-protein] hydro-lyase (r938)
   (3R)-3-Hydroxytetradecanoyl-[acyl-carrier protein]_C14H27O2SR → trans-Tetradec-2-enoyl-[acp]_C14H25OSR + H2O_H2O  (mitochondria)
   Genes: PAS_chr3_0631

991. (3R)-3-Hydroxybutanoyl-[acyl-carrier-protein] hydro-lyase (r939)
   (R)-3-Hydroxyhexanoyl-[acp]_C6H11O2SR → H2O_H2O + trans-Hex-2-enoyl-[acp]_C6H9OSR  (cytoplasm)
   Genes: PAS_chr1-4_0295 [PAS_chr1__4_0295] and PAS_chr1-1_0008 [PAS_chr1__1_0008]

992. (3R)-3-Hydroxybutanoyl-[acyl-carrier-protein] hydro-lyase (r940)
   (R)-3-Hydroxyhexanoyl-[acp]_C6H11O2SR → trans-Hex-2-enoyl-[acp]_C6H9OSR + H2O_H2O  (mitochondria)
   Genes: PAS_chr3_0631

993. (3R)-3-Hydroxybutanoyl-[acyl-carrier-protein] hydro-lyase (r941)
   (R)-3-Hydroxydodecanoyl-[acp]_C12H23O2SR → H2O_H2O + trans-Dodec-2-enoyl-[acp]_C12H21OSR  (cytoplasm)
   Genes: PAS_chr1-4_0295 [PAS_chr1__4_0295] and PAS_chr1-1_0008 [PAS_chr1__1_0008]

994. (3R)-3-Hydroxybutanoyl-[acyl-carrier-protein] hydro-lyase (r942)
   (R)-3-Hydroxydodecanoyl-[acp]_C12H23O2SR → trans-Dodec-2-enoyl-[acp]_C12H21OSR + H2O_H2O  (mitochondria)
   Genes: PAS_chr3_0631

995. L-Aspartate:2-oxoglutarate aminotransferase (r521)
   L-Aspartate_C4H7NO4 + 2-Oxoglutarate_C5H6O5 → L-Glutamate_C5H9NO4 + Oxaloacetate_C4H4O5  (peroxisome)

996. acetyl-CoA:oxaloacetate C-acetyltransferase (thioester-hydrolysing) (r421)
   Acetyl-CoA_C23H38N7O17P3S + H2O_H2O + Oxaloacetate_C4H4O5 → CoA_C21H36N7O16P3S + Citrate_C6H8O7  (peroxisome)

997. Acetyl-CoA:acetyl-CoA C-acetyltransferase (r413)
   CoA_C21H36N7O16P3S + Acetoacetyl-CoA_C25H40N7O18P3S → 2 Acetyl-CoA_C23H38N7O17P3S  (peroxisome)

998. acetyl-CoA:glyoxylate C-acetyltransferase (thioester-hydrolysing, (r427)
   Acetyl-CoA_C23H38N7O17P3S + H2O_H2O + Glyoxylate_C2H2O3 → (S)-Malate_C4H6O5 + CoA_C21H36N7O16P3S  (peroxisome)
   Genes: PAS_chr4_0191

999. Docosanoyl-CoA:acetyl-CoA C-acyltransferase (r336)
   CoA_C21H36N7O16P3S + 3-Oxodocosanoyl-CoA → Acetyl-CoA_C23H38N7O17P3S + Eicosanoyl-CoA_C41H74N7O17P3S  (peroxisome)
   Genes: PAS_chr1-4_0538 [PAS_chr1__4_0538]

1000. Acetyl-CoA:carnitine O-acetyltransferase (r405)
   Carnitine_C7H16NO3 + Acetyl-CoA_C23H38N7O17P3S → O-Acetylcarnitine_C9H18NO4 + CoA_C21H36N7O16P3S  (peroxisome)
   Genes: PAS_chr3_0069 Closed in the default model.

1001. Eicosanoyl-CoA:acetyl-CoA C-acyltransferase (r337)
   CoA_C21H36N7O16P3S + 3-Oxoeicosanoyl-CoA → Acetyl-CoA_C23H38N7O17P3S + Stearoyl-CoA_C39H70N7O17P3S  (peroxisome)
   Genes: PAS_chr1-4_0538 [PAS_chr1__4_0538]

1002. Octadecanoyl-CoA:oxygen 2-oxidoreductase (r217)
   Oxygen_O2 + Stearoyl-CoA_C39H70N7O17P3S → H2O2_H2O2 + trans-Octadec-2-enoyl-CoA_C39H68N7O17P3S  (peroxisome)
   Genes: PAS_chr1-4_0538 [PAS_chr1__4_0538]

1003. hydrogen-peroxide:hydrogen-peroxide oxidoreductase (r99)
   2 H2O2_H2O2 → 2 H2O_H2O  (peroxisome)
   Genes: PAS_chr2-2_0131 [PAS_chr2__2_0131]

1004. (S)-3-Hydroxydocosanoyl-CoA hydro-lyase (r892)
   H2O_H2O + trans-Docosa-2-enoyl-CoA → (S)-3-Hydroxydocosanoyl-CoA  (peroxisome)
   Genes: PAS_chr4_0338

1005. (S)-3-Hydroxydocosanoyl-CoA:NAD+ oxidoreductase (r49)
   NAD+_C21H28N7O14P2 + (S)-3-Hydroxydocosanoyl-CoA → NADH_C21H29N7O14P2 + H+_H + 3-Oxodocosanoyl-CoA  (peroxisome)
   Genes: PAS_chr4_0368 or PAS_chr4_0988

1006. (S)-malate:NAD+ oxidoreductase (r64)
   NADH_C21H29N7O14P2 + H+_H + Oxaloacetate_C4H4O5 → NAD+_C21H28N7O14P2 + (S)-Malate_C4H6O5  (peroxisome)
   Genes: PAS_chr4_0815

1007. (S)-3-Hydroxyeicosanoyl-CoA:NAD+ oxidoreductase (r50)
   NAD+_C21H28N7O14P2 + (S)-3-Hydroxyeicosanoyl-CoA → NADH_C21H29N7O14P2 + H+_H + 3-Oxoeicosanoyl-CoA  (peroxisome)
   Genes: PAS_chr4_0368 or PAS_chr4_0988

1008. (S)-3-Hydroxyoctadecanoyl-CoA:NAD+ oxidoreductase (r51)
   NAD+_C21H28N7O14P2 + (S)-3-Hydroxyoctadecanoyl-CoA → NADH_C21H29N7O14P2 + H+_H + 3-Oxooctadecanoyl-CoA_C39H68N7O18P3S  (peroxisome)
   Genes: PAS_chr4_0368 or PAS_chr4_0988

1009. Octadecanoyl-CoA:acetyl-CoA C-acyltransferase (r338)
   CoA_C21H36N7O16P3S + 3-Oxooctadecanoyl-CoA_C39H68N7O18P3S → Acetyl-CoA_C23H38N7O17P3S + Palmitoyl-CoA_C37H66N7O17P3S  (peroxisome)
   Genes: PAS_chr2-1_0776 [PAS_chr2__1_0776] or PAS_chr1-3_0016 [PAS_chr1__3_0016]

1010. Palmitoyl-CoA:oxygen 2-oxidoreductase (r218)
   Oxygen_O2 + Palmitoyl-CoA_C37H66N7O17P3S → H2O2_H2O2 + trans-Hexadec-2-enoyl-CoA_C37H64N7O17P3S  (peroxisome)
   Genes: PAS_chr1-4_0538 [PAS_chr1__4_0538]

1011. superoxide:superoxide oxidoreductase (r134)
   H2O2_H2O2 → 2 H+_H + Oxygen_O2  (peroxisome)
   Genes: PAS_chr2-1_0230 [PAS_chr2__1_0230] or PAS_chr1-4_0071 [PAS_chr1__4_0071] or PAS_chr4_0788 or PAS_chr1-1_0275 [PAS_chr1__1_0275]

1012. Docosanoyl-CoA[p]:oxygen 2-oxidoreductase (r215)
   Hexacosanoyl-CoA + Oxygen_O2 → trans-Hexacosa-2-enoyl-CoA + H2O2_H2O2  (peroxisome)
   Genes: PAS_chr1-4_0538 [PAS_chr1__4_0538]

1013. (S)-3-Hydroxydocosanoyl-CoA hydro-lyase (r895)
   H2O_H2O + trans-Hexacosa-2-enoyl-CoA → (S)-3-Hydroxyhexacosanoyl-CoA  (peroxisome)
   Genes: PAS_chr4_0338

1014. (S)-3-Hydroxydocosanoyl-CoA:NAD+ oxidoreductase (r52)
   NAD+_C21H28N7O14P2 + (S)-3-Hydroxyhexacosanoyl-CoA → NADH_C21H29N7O14P2 + H+_H + 3-Oxohexacosanoyl-CoA  (peroxisome)
   Genes: PAS_chr4_0368 or PAS_chr4_0988

1015. Docosanoyl-CoA:acetyl-CoA C-acyltransferase (r339)
   CoA_C21H36N7O16P3S + 3-Oxohexacosanoyl-CoA → Acetyl-CoA_C23H38N7O17P3S + Tetracosanoyl-CoA_C45H82N7O17P3S  (peroxisome)
   Genes: PAS_chr1-4_0538 [PAS_chr1__4_0538]

1016. Docosanoyl-CoA[p]:oxygen 2-oxidoreductase (r225)
   Oxygen_O2 + Tetracosanoyl-CoA_C45H82N7O17P3S → H2O2_H2O2 + trans-Tetracosa-2-enoyl-CoA  (peroxisome)
   Genes: PAS_chr1-4_0538 [PAS_chr1__4_0538]

1017. (S)-3-Hydroxydocosanoyl-CoA hydro-lyase (r896)
   H2O_H2O + trans-Tetracosa-2-enoyl-CoA → (S)-3-Hydroxytetracosanoyl-CoA  (peroxisome)
   Genes: PAS_chr4_0338

1018. (S)-3-Hydroxydocosanoyl-CoA:NAD+ oxidoreductase (r53)
   NAD+_C21H28N7O14P2 + (S)-3-Hydroxytetracosanoyl-CoA → NADH_C21H29N7O14P2 + H+_H + 3-Oxotetracosanoyl-CoA  (peroxisome)
   Genes: PAS_chr4_0368 or PAS_chr4_0988

1019. Docosanoyl-CoA:acetyl-CoA C-acyltransferase (r340)
   CoA_C21H36N7O16P3S + 3-Oxotetracosanoyl-CoA → Acetyl-CoA_C23H38N7O17P3S + Docosanoyl-CoA_C43H78N7O17P3S  (peroxisome)
   Genes: PAS_chr1-4_0538 [PAS_chr1__4_0538]

1020. Docosanoyl-CoA[p]:oxygen 2-oxidoreductase (r226)
   Oxygen_O2 + Docosanoyl-CoA_C43H78N7O17P3S → H2O2_H2O2 + trans-Docosa-2-enoyl-CoA  (peroxisome)
   Genes: PAS_chr1-4_0538 [PAS_chr1__4_0538]

1021. Eicosanoyl-CoA:oxygen 2-oxidoreductase (r216)
   Oxygen_O2 + Eicosanoyl-CoA_C41H74N7O17P3S → H2O2_H2O2 + trans-Eicosa-2-enoyl-CoA  (peroxisome)
   Genes: PAS_chr1-4_0538 [PAS_chr1__4_0538]

1022. (S)-3-Hydroxyeicosanoyl-CoA hydro-lyase (r893)
   H2O_H2O + trans-Eicosa-2-enoyl-CoA → (S)-3-Hydroxyeicosanoyl-CoA  (peroxisome)
   Genes: PAS_chr4_0338

1023. Tetradecanoyl-CoA:(acceptor) 2,3-oxidoreductase (r219)
   Oxygen_O2 + Tetradecanoyl-CoA_C35H62N7O17P3S → H2O2_H2O2 + trans-Tetradec-2-enoyl-CoA_C35H60N7O17P3S  (peroxisome)
   Genes: PAS_chr1-4_0538 [PAS_chr1__4_0538]

1024. (S)-3-Hydroxytetradecanoyl-CoA hydro-lyase (r900)
   H2O_H2O + trans-Tetradec-2-enoyl-CoA_C35H60N7O17P3S → (S)-3-Hydroxytetradecanoyl-CoA_C35H62N7O18P3S  (peroxisome)
   Genes: PAS_chr4_0338

1025. (S)-3-Hydroxytetradecanoyl-CoA:NAD+ oxidoreductase (r56)
   NAD+_C21H28N7O14P2 + (S)-3-Hydroxytetradecanoyl-CoA_C35H62N7O18P3S → NADH_C21H29N7O14P2 + H+_H + 3-Oxotetradecanoyl-CoA_C35H60N7O18P3S  (peroxisome)
   Genes: PAS_chr4_0368 or PAS_chr4_0988

1026. Lauroyl-CoA:acetyl-CoA C-acyltransferase (r343)
   CoA_C21H36N7O16P3S + 3-Oxotetradecanoyl-CoA_C35H60N7O18P3S → Acetyl-CoA_C23H38N7O17P3S + Dodecanoyl-CoA_C33H58N7O17P3S  (peroxisome)
   Genes: PAS_chr2-1_0776 [PAS_chr2__1_0776] or PAS_chr1-3_0016 [PAS_chr1__3_0016]

1027. Lauroyl-CoA:(acceptor) 2,3-oxidoreductase (r220)
   Oxygen_O2 + Dodecanoyl-CoA_C33H58N7O17P3S → H2O2_H2O2 + 2-trans-Dodecenoyl-CoA_C33H56N7O17P3S  (peroxisome)
   Genes: PAS_chr1-4_0538 [PAS_chr1__4_0538]

1028. (S)-3-Hydroxydodecanoyl-CoA hydro-lyase (r898)
   H2O_H2O + 2-trans-Dodecenoyl-CoA_C33H56N7O17P3S → (S)-3-Hydroxydodecanoyl-CoA_C33H58N7O18P3S  (peroxisome)
   Genes: PAS_chr4_0338

1029. (S)-3-hydroxydodecanoyl-CoA:NAD+ oxidoreductase (r61)
   NAD+_C21H28N7O14P2 + (S)-3-Hydroxydodecanoyl-CoA_C33H58N7O18P3S → NADH_C21H29N7O14P2 + H+_H + 3-Oxododecanoyl-CoA_C33H56N7O18P3S  (peroxisome)
   Genes: PAS_chr4_0368 or PAS_chr4_0988

1030. Decanoyl-CoA:acetyl-CoA C-acyltransferase (r344)
   CoA_C21H36N7O16P3S + 3-Oxododecanoyl-CoA_C33H56N7O18P3S → Acetyl-CoA_C23H38N7O17P3S + Decanoyl-CoA_C31H54N7O17P3S  (peroxisome)
   Genes: PAS_chr2-1_0776 [PAS_chr2__1_0776] or PAS_chr1-3_0016 [PAS_chr1__3_0016]

1031. Decanoyl-CoA:(acceptor) 2,3-oxidoreductase (r221)
   Oxygen_O2 + Decanoyl-CoA_C31H54N7O17P3S → H2O2_H2O2 + trans-Dec-2-enoyl-CoA_C31H52N7O17P3S  (peroxisome)
   Genes: PAS_chr1-4_0538 [PAS_chr1__4_0538]

1032. (S)-Hydroxydecanoyl-CoA hydro-lyase (r901)
   H2O_H2O + trans-Dec-2-enoyl-CoA_C31H52N7O17P3S → (S)-Hydroxydecanoyl-CoA_C31H54N7O18P3S  (peroxisome)
   Genes: PAS_chr4_0338

1033. (S)-hydroxydecanoyl-CoA:NAD+ oxidoreductase (r57)
   NAD+_C21H28N7O14P2 + (S)-Hydroxydecanoyl-CoA_C31H54N7O18P3S → NADH_C21H29N7O14P2 + H+_H + 3-Oxodecanoyl-CoA_C31H52N7O18P3S  (peroxisome)
   Genes: PAS_chr4_0368 or PAS_chr4_0988

1034. Octanoyl-CoA:acetyl-CoA C-acyltransferase (r342)
   CoA_C21H36N7O16P3S + 3-Oxodecanoyl-CoA_C31H52N7O18P3S → Acetyl-CoA_C23H38N7O17P3S + Octanoyl-CoA_C29H50N7O17P3S  (peroxisome)
   Genes: PAS_chr2-1_0776 [PAS_chr2__1_0776] or PAS_chr1-3_0016 [PAS_chr1__3_0016]

1035. Octanoyl-CoA:oxygen 2-oxidoreductase (r222)
   Oxygen_O2 + Octanoyl-CoA_C29H50N7O17P3S → H2O2_H2O2 + trans-Oct-2-enoyl-CoA_C29H48N7O17P3S  (peroxisome)
   Genes: PAS_chr1-4_0538 [PAS_chr1__4_0538]

1036. (S)-Hydroxyoctanoyl-CoA hydro-lyase (r902)
   H2O_H2O + trans-Oct-2-enoyl-CoA_C29H48N7O17P3S → (S)-Hydroxyoctanoyl-CoA_C29H50N7O18P3S  (peroxisome)
   Genes: PAS_chr4_0338

1037. (S)-hydroxyoctanoyl-CoA:NAD+ oxidoreductase (r62)
   NAD+_C21H28N7O14P2 + (S)-Hydroxyoctanoyl-CoA_C29H50N7O18P3S → NADH_C21H29N7O14P2 + H+_H + 3-Oxooctanoyl-CoA_C29H48N7O18P3S  (peroxisome)
   Genes: PAS_chr4_0368 or PAS_chr4_0988

1038. Hexanoyl-CoA:acetyl-CoA C-acyltransferase (r345)
   CoA_C21H36N7O16P3S + 3-Oxooctanoyl-CoA_C29H48N7O18P3S → Acetyl-CoA_C23H38N7O17P3S + Hexanoyl-CoA_C27H46N7O17P3S  (peroxisome)
   Genes: PAS_chr2-1_0776 [PAS_chr2__1_0776] or PAS_chr1-3_0016 [PAS_chr1__3_0016]

1039. Hexanoyl-CoA:(acceptor) 2,3-oxidoreductase (r223)
   Oxygen_O2 + Hexanoyl-CoA_C27H46N7O17P3S → H2O2_H2O2 + trans-Hex-2-enoyl-CoA_C27H44N7O17P3S  (peroxisome)
   Genes: PAS_chr1-4_0538 [PAS_chr1__4_0538]

1040. (S)-Hydroxyhexanoyl-CoA hydro-lyase (r903)
   H2O_H2O + trans-Hex-2-enoyl-CoA_C27H44N7O17P3S → (S)-Hydroxyhexanoyl-CoA_C27H46N7O18P3S  (peroxisome)
   Genes: PAS_chr4_0338

1041. (S)-hydroxyhexanoyl-CoA:NAD+ oxidoreductase (r58)
   NAD+_C21H28N7O14P2 + (S)-Hydroxyhexanoyl-CoA_C27H46N7O18P3S → NADH_C21H29N7O14P2 + H+_H + 3-Oxohexanoyl-CoA_C27H44N7O18P3S  (peroxisome)
   Genes: PAS_chr4_0368 or PAS_chr4_0988

1042. butanoyl-CoA:acetyl-CoA C-butanoyltransferase (r341)
   CoA_C21H36N7O16P3S + 3-Oxohexanoyl-CoA_C27H44N7O18P3S → Acetyl-CoA_C23H38N7O17P3S + Butanoyl-CoA_C25H42N7O17P3S  (peroxisome)
   Genes: PAS_chr2-2_0267 [PAS_chr2__2_0267]

1043. Butanoyl-CoA:oxygen 2-oxidoreductase (r224)
   Oxygen_O2 + Butanoyl-CoA_C25H42N7O17P3S → H2O2_H2O2 + Crotonoyl-CoA_C25H40N7O17P3S  (peroxisome)
   Genes: PAS_chr1-4_0538 [PAS_chr1__4_0538]

1044. (S)-3-Hydroxybutanoyl-CoA hydro-lyase (r897)
   H2O_H2O + Crotonoyl-CoA_C25H40N7O17P3S → (S)-3-Hydroxybutanoyl-CoA_C25H42N7O18P3S  (peroxisome)

1045. (S)-3-Hydroxybutanoyl-CoA:NAD+ oxidoreductase (r54)
   NAD+_C21H28N7O14P2 + (S)-3-Hydroxybutanoyl-CoA_C25H42N7O18P3S → NADH_C21H29N7O14P2 + H+_H + Acetoacetyl-CoA_C25H40N7O18P3S  (peroxisome)
   Genes: PAS_chr4_0368 or PAS_chr4_0988

1046. Methanol:oxygen oxidereductase (r91)
   Oxygen_O2 + Methanol_CH4O → H2O2_H2O2 + Formaldehyde_CH2O  (peroxisome)
   Genes: PAS_chr4_0821 or PAS_chr4_0152

1047. D-Xylulose-5-phosphate:formaldehyde glycolaldehydetransferase (r320)
   Formaldehyde_CH2O + D-Xylulose 5-phosphate_C5H11O8P → D-Glyceraldehyde 3-phosphate_C3H7O6P + Glycerone_C3H6O3  (peroxisome)
   Genes: PAS_chr3_0832 or PAS_chr3_0834

1048. (S)-3-Hydroxyhexadecanoyl-CoA hydro-lyase (r899)
   H2O_H2O + trans-Hexadec-2-enoyl-CoA_C37H64N7O17P3S → (S)-3-Hydroxyhexadecanoyl-CoA_C37H66N7O18P3S  (peroxisome)
   Genes: PAS_chr4_0338

1049. (S)-3-Hydroxyhexadecanoyl-CoA:NAD+ oxidoreductase (r55)
   NAD+_C21H28N7O14P2 + (S)-3-Hydroxyhexadecanoyl-CoA_C37H66N7O18P3S → NADH_C21H29N7O14P2 + H+_H + 3-Oxopalmitoyl-CoA_C37H64N7O18P3S  (peroxisome)
   Genes: PAS_chr4_0368 or PAS_chr4_0988

1050. myristoyl-CoA:acetylCoA C-myristoyltransferase (r347)
   CoA_C21H36N7O16P3S + 3-Oxopalmitoyl-CoA_C37H64N7O18P3S → Acetyl-CoA_C23H38N7O17P3S + Tetradecanoyl-CoA_C35H62N7O17P3S  (peroxisome)
   Genes: PAS_chr2-1_0776 [PAS_chr2__1_0776] or PAS_chr1-3_0016 [PAS_chr1__3_0016]

1051. (S)-3-Hydroxyoctadecanoyl-CoA hydro-lyase (r894)
   H2O_H2O + trans-Octadec-2-enoyl-CoA_C39H68N7O17P3S → (S)-3-Hydroxyoctadecanoyl-CoA  (peroxisome)
   Genes: PAS_chr4_0338

1052. steroyl-CoA,hydrogen-donor:oxygen oxidoreductase (r126)
   2 H2O_H2O + (9Z)-Octadecenoyl-CoA_C39H68N7O17P3S → 2 H+_H + Oxygen_O2 + Stearoyl-CoA_C39H70N7O17P3S  (peroxisome)

1053. acyl-CoA desaturase (r127)
   2 H2O_H2O + (9Z,12Z)-Octadecadienoyl-CoA_C39H66N7O17P3S → 2 H+_H + Oxygen_O2 + (9Z)-Octadecenoyl-CoA_C39H68N7O17P3S  (peroxisome)

1054. acyl-CoA desaturase (r128)
   2 H2O_H2O + (9Z,12Z,15Z)-Octadecatrienoyl-CoA_C39H64N7O17P3S → 2 H+_H + Oxygen_O2 + (9Z,12Z)-Octadecadienoyl-CoA_C39H66N7O17P3S  (peroxisome)

1055. citrate hydroxymutase (r919)
   Citrate_C6H8O7 ⇌ Isocitrate_C6H8O7  (peroxisome)

1056. isocitrate glyoxylate-lyase (succinate-forming) (r877)
   Isocitrate_C6H8O7 → Succinate_C4H6O4 + Glyoxylate_C2H2O3  (peroxisome)
   Genes: PAS_chr1-4_0338 [PAS_chr1__4_0338]

1057. Phsophatidyl-L-serine carboxy-lyase (r867)
   Phosphatidylserine_C8H12NO10PR2 → Phosphatidylethanolamine_C7H12NO8PR2 + CO2_CO2  (Golgi apparatus)
   Genes: PAS_chr3_1127

1058. Phsophatidyl-L-serine carboxy-lyase (r868)
   Phosphatidylserine_C8H12NO10PR2 → Phosphatidylethanolamine_C7H12NO8PR2 + CO2_CO2  (vacuole)
   Genes: PAS_chr3_1127

1059. Phsophatidyl-L-serine carboxy-lyase (r869)
   Phosphatidylserine_C8H12NO10PR2 → CO2_CO2 + Phosphatidylethanolamine_C7H12NO8PR2  (mitochondria)
   Genes: PAS_chr1-4_0019 [PAS_chr1__4_0019]

1060. Phosphatidylinositol glycan (r431)
   Dolichyl phosphate D-mannose + G00149 ⇌ Dolichyl phosphate + G00140  (Golgi apparatus)
   Genes: PAS_chr2-2_0125 [PAS_chr2__2_0125]

1061. UDP-N-acetyl-D-glucosamine:phosphatidylinositol (r459)
   UDP-N-acetyl-D-glucosamine_C17H27N3O17P2 + 1-Phosphatidyl-D-myo-inositol_C11H17O13PR2 → UDP_C9H14N2O12P2 + G00143  (endoplasmic reticulum)
   Genes: PAS_chr2-1_0303 [PAS_chr2__1_0303] or PAS_chr1-4_0470 [PAS_chr1__4_0470]

1062. UDPglucose:dolichyl-phosphate beta-D-glucosyltransferase (r441)
   Dolichyl phosphate + UDP-glucose_C15H24N2O17P2 ⇌ UDP_C9H14N2O12P2 + Dolichyl beta-D-glucosyl phosphate  (endoplasmic reticulum)
   Genes: PAS_chr3_0552

1063. N-acetylglucosaminylphosphatidylinositol deacetylase (r794)
   H2O_H2O + G00143 → G00144 + Acetate_C2H4O2  (endoplasmic reticulum)
   Genes: PAS_chr1-1_0044 [PAS_chr1__1_0044]

1064. Phosphatidylinositol glycan (r325)
   G00144 + Palmitoyl-CoA_C37H66N7O17P3S ⇌ G00145 + CoA_C21H36N7O16P3S  (endoplasmic reticulum)
   Genes: PAS_chr3_0369

1065. Phosphatidylinositol glycan (r428)
   G00145 + Dolichyl phosphate D-mannose → Dolichyl phosphate + G00146  (endoplasmic reticulum)
   Genes: PAS_chr3_0929 or PAS_chr3_0882 or PAS_chr3_0620 or PAS_chr3_0999 or PAS_chr3_0386 or PAS_chr2-2_0036 [PAS_chr2__2_0036] or PAS_chr2-2_0039 [PAS_chr2__2_0039] or PAS_chr4_0471 or PAS_chr4_0451 or PAS_chr2-1_0549 [PAS_chr2__1_0549] or PAS_chr4_0450 or PAS_chr1-4_0696 [PAS_chr1__4_0696] or PAS_chr1-4_0475 [PAS_chr1__4_0475] or PAS_c034_0037

1066. Phosphatidylinositol glycan (r432)
   Dolichyl phosphate D-mannose + G00149 ⇌ Dolichyl phosphate + G00140  (endoplasmic reticulum)
   Genes: PAS_chr3_0929 or PAS_chr3_0882 or PAS_chr3_0620 or PAS_chr3_0999 or PAS_chr3_0386 or PAS_chr2-2_0036 [PAS_chr2__2_0036] or PAS_chr2-2_0125 [PAS_chr2__2_0125] or PAS_chr2-2_0039 [PAS_chr2__2_0039] or PAS_chr4_0471 or PAS_chr4_0451 or PAS_chr2-1_0549 [PAS_chr2__1_0549] or PAS_chr4_0450 or PAS_chr1-4_0696 [PAS_chr1__4_0696] or PAS_chr1-4_0475 [PAS_chr1__4_0475] or PAS_chr1-4_0417 [PAS_chr1__4_0417]

1067. ALG5 (r555)
   Dolichyl phosphate + UDP-glucose_C15H24N2O17P2 → UDP_C9H14N2O12P2 + Dolichyl beta-D-glucosyl phosphate  (endoplasmic reticulum)
   Genes: PAS_chr2-1_0498 [PAS_chr2__1_0498]

1068. dolichyl-phosphate phosphohydrolase (r729)
   H2O_H2O + Dolichyl phosphate → Orthophosphate_H3PO4 + Dolichol  (endoplasmic reticulum)

1069. CTP:dolichol O-phosphotransferase (r556)
   Dolichol + CTP_C9H16N3O14P3 → Dolichyl phosphate + CDP_C9H15N3O11P2  (endoplasmic reticulum)
   Genes: PAS_chr2-1_0498 [PAS_chr2__1_0498]

1070. dolichyl-phosphate-mannose-protein mannosyltransferase (r439)
   Dolichyl phosphate D-mannose + Protein serine_C4H6N2O3R2 ⇌ Dolichyl phosphate + G13027  (endoplasmic reticulum)
   Genes: PAS_chr2-1_0256 [PAS_chr2__1_0256] or PAS_chr2-1_0212 [PAS_chr2__1_0212] or PAS_chr4_0777 or PAS_chr1-1_0286 [PAS_chr1__1_0286]

1071. Transferases (r544)
   Phosphatidylethanolamine_C7H12NO8PR2 + G00140 ⇌ Diacylglycerol_C5H6O5R2 + G00141  (endoplasmic reticulum)
   Genes: PAS_chr1-4_0381 [PAS_chr1__4_0381]

1072. Phosphatidylinositol glycan (r541)
   G00146 + Phosphatidylethanolamine_C7H12NO8PR2 → Diacylglycerol_C5H6O5R2 + G00147  (endoplasmic reticulum)

1073. Phosphatidylinositol glycan (r429)
   Dolichyl phosphate D-mannose + G00147 → Dolichyl phosphate + G00148  (endoplasmic reticulum)
   Genes: PAS_chr3_0929 or PAS_chr3_0882 or PAS_chr3_0620 or PAS_chr3_0999 or PAS_chr3_0386 or PAS_chr2-2_0036 [PAS_chr2__2_0036] or PAS_chr2-2_0039 [PAS_chr2__2_0039] or PAS_chr4_0471 or PAS_chr4_0451 or PAS_chr2-1_0549 [PAS_chr2__1_0549] or PAS_chr4_0450 or PAS_chr1-4_0696 [PAS_chr1__4_0696] or PAS_chr1-4_0475 [PAS_chr1__4_0475] or PAS_chr1-4_0417 [PAS_chr1__4_0417] or PAS_c034_0037

1074. Phosphatidylinositol glycan (r430)
   Dolichyl phosphate D-mannose + G00148 → Dolichyl phosphate + G00149  (endoplasmic reticulum)
   Genes: PAS_chr3_0929 or PAS_chr3_0882 or PAS_chr3_0620 or PAS_chr3_0999 or PAS_chr3_0386 or PAS_chr2-2_0036 [PAS_chr2__2_0036] or PAS_chr2-2_0125 [PAS_chr2__2_0125] or PAS_chr2-2_0039 [PAS_chr2__2_0039] or PAS_chr4_0471 or PAS_chr4_0451 or PAS_chr2-1_0549 [PAS_chr2__1_0549] or PAS_chr4_0450 or PAS_chr1-4_0696 [PAS_chr1__4_0696] or PAS_chr1-4_0475 [PAS_chr1__4_0475] or PAS_chr1-4_0417 [PAS_chr1__4_0417]

1075. Phosphatidylinositol glycan (r543)
   Phosphatidylethanolamine_C7H12NO8PR2 + G00149 → Diacylglycerol_C5H6O5R2 + G13044  (endoplasmic reticulum)
   Genes: PAS_chr1-4_0381 [PAS_chr1__4_0381]

1076. octanoyl-[acp]:protein N6-octanoyltransferase (r359)
   Octanoyl-[acp]_C8H15OSR + Apoprotein_NH2R → Acyl-carrier protein_HSR + Enzyme N6-(octanoyl)lysine  (mitochondria)
   Genes: PAS_chr1-1_0243 [PAS_chr1__1_0243]

1077. protein N6-(octanoyl)lysine:sulfur sulfurtransferase (r671)
   Enzyme N6-(octanoyl)lysine + 2 Sulfur_S + 2 S-Adenosyl-L-methionine_C15H22N6O5S → Enzyme N6-(lipoyl)lysine_C8H14NOS2R + 2 L-Methionine_C5H11NO2S + 2 5'-Deoxyadenosine_C10H13N5O3  (mitochondria)
   Genes: PAS_chr1-4_0425 [PAS_chr1__4_0425]

1078. L-Methionine:tRNAMet ligase (AMP-forming) (r1001)
   L-Methionine_C5H11NO2S + tRNA(Met) + ATP_C10H16N5O13P3 → Diphosphate_P2H4O7 + AMP_C10H14N5O7P + L-Methionyl-tRNA  (mitochondria)
   Genes: PAS_chr2-1_0396 [PAS_chr2__1_0396]

1079. 10-Formyltetrahydrofolate:L-methionyl-tRNA N-formyltransferase (r314)
   10-Formyltetrahydrofolate_C20H23N7O7 + L-Methionyl-tRNA → Tetrahydrofolate_C19H23N7O6 + N-Formylmethionyl-tRNA  (mitochondria)
   Genes: PAS_chr1-1_0212 [PAS_chr1__1_0212]

1080. octanoyl-[acp]:sulfur sulfurtransferase (r672)
   Octanoyl-[acp]_C8H15OSR + 2 Sulfur_S + 2 S-Adenosyl-L-methionine_C15H22N6O5S → 2 L-Methionine_C5H11NO2S + 2 5'-Deoxyadenosine_C10H13N5O3 + Lipoyl-[acp]_C8H13OS3R  (mitochondria)
   Genes: PAS_chr1-4_0425 [PAS_chr1__4_0425]

1081. lipoyl-[acp]:protein N6-lipoyltransferase (r360)
   Apoprotein_NH2R + Lipoyl-[acp]_C8H13OS3R → Enzyme N6-(lipoyl)lysine_C8H14NOS2R + Acyl-carrier protein_HSR  (mitochondria)
   Genes: PAS_chr1-1_0243 [PAS_chr1__1_0243]

1082. Glycosyltransferases (r433)
   GDP-D-mannose_C16H25N5O16P2 + G00004 → G00005 + GDP_C10H15N5O11P2  (endoplasmic reticulum)
   Genes: PAS_chr3_0929 or PAS_chr3_0882 or PAS_chr3_0620 or PAS_chr3_0999 or PAS_chr3_0386 or PAS_chr2-2_0036 [PAS_chr2__2_0036] or PAS_chr2-2_0125 [PAS_chr2__2_0125] or PAS_chr2-2_0039 [PAS_chr2__2_0039] or PAS_chr4_0471 or PAS_chr4_0451 or PAS_chr2-1_0549 [PAS_chr2__1_0549] or PAS_chr4_0450 or PAS_chr1-4_0696 [PAS_chr1__4_0696] or PAS_chr1-4_0475 [PAS_chr1__4_0475] or PAS_chr1-4_0417 [PAS_chr1__4_0417]

1083. GDP-mannose:glycolipid 1,2-alpha-D-mannosyltransferase (r449)
   G00005 + GDP-D-mannose_C16H25N5O16P2 → G10526 + GDP_C10H15N5O11P2  (endoplasmic reticulum)

1084. GDP-mannose:glycolipid 1,2-alpha-D-mannosyltransferase (r451)
   GDP-D-mannose_C16H25N5O16P2 + G10526 → GDP_C10H15N5O11P2 + G00006  (endoplasmic reticulum)

1085. STT (r442)
   Protein asparagine_C5H7N3O3R2 + (Glc)3(GlcNAc)2(Man)9(PP-Dol)1 → Dolichyl diphosphate + (Glc)3(GlcNAc)2(Man)9(Asn)1  (endoplasmic reticulum)
   Genes: PAS_chr1-4_0685 [PAS_chr1__4_0685]

1086. Dolichyl-diphosphate phosphohydrolase (r833)
   H2O_H2O + Dolichyl diphosphate → Orthophosphate_H3PO4 + Dolichyl phosphate  (endoplasmic reticulum)
   Genes: PAS_chr4_0264

1087. GCS1 (r753)
   H2O_H2O + (Glc)3(GlcNAc)2(Man)9(Asn)1 → D-Glucose_C6H12O6 + (Glc)2(GlcNAc)2(Man)9(Asn)1  (endoplasmic reticulum)
   Genes: PAS_chr1-1_0215 [PAS_chr1__1_0215]

1088. GANAB (r769)
   H2O_H2O + (Glc)2(GlcNAc)2(Man)9(Asn)1 → D-Glucose_C6H12O6 + (Glc)1(GlcNAc)2(Man)9(Asn)1  (endoplasmic reticulum)
   Genes: PAS_chr2-1_0778 [PAS_chr2__1_0778]

1089. GANAB (r770)
   H2O_H2O + (Glc)1(GlcNAc)2(Man)9(Asn)1 → D-Glucose_C6H12O6 + (GlcNAc)2(Man)9(Asn)1  (endoplasmic reticulum)
   Genes: PAS_chr2-1_0778 [PAS_chr2__1_0778]

1090. mannosyl-oligosaccharide 1,2-alpha-mannosidase (r755)
   4 H2O_H2O + (GlcNAc)2(Man)9(Asn)1 → 4 D-Mannose_C6H12O6 + (GlcNAc)2(Man)5(Asn)1  (endoplasmic reticulum)
   Genes: PAS_chr2-1_0753 [PAS_chr2__1_0753] or PAS_chr3_0891

1091. mannosyl-oligosaccharide 1,2-alpha-mannosidase (r756)
   2 H2O_H2O + (GlcNAc)2(Man)5(Asn)1 → 2 D-Mannose_C6H12O6 + (GlcNAc)2(Man)3(Asn)1  (endoplasmic reticulum)
   Genes: PAS_chr2-1_0753 [PAS_chr2__1_0753] or PAS_chr3_0891

1092. alpha-mannosidase (r760)
   H2O_H2O + (GlcNAc)2(Man)3(Asn)1 → (GlcNAc)2(Man)2(Asn)1 + D-Mannose_C6H12O6  (endoplasmic reticulum)
   Genes: PAS_chr4_0790

1093. alpha-mannosidase (r761)
   (GlcNAc)2(Man)2(Asn)1 + H2O_H2O → (GlcNAc)2(Man)1(Asn)1 + D-Mannose_C6H12O6  (endoplasmic reticulum)
   Genes: PAS_chr4_0790

1094. dolichyl-diphosphooligosaccharide---protein glycotransferase (r443)
   Protein asparagine_C5H7N3O3R2 + G00008 → Dolichyl diphosphate + G00009  (endoplasmic reticulum)
   Genes: PAS_chr1-4_0685 [PAS_chr1__4_0685] or PAS_chr2-1_0423 [PAS_chr2__1_0423]

1095. initiation-specific alpha-1,6-mannosyltransferase (r461)
   GDP-D-mannose_C16H25N5O16P2 + G10694 → GDP_C10H15N5O11P2 + G01813  (Golgi apparatus)
   Genes: PAS_chr1-3_0251 [PAS_chr1__3_0251]

1096. alpha-mannosidase (r762)
   G00309 + H2O_H2O ⇌ G00319 + D-Mannose_C6H12O6  (vacuole)
   Genes: PAS_chr4_0790

1097. Electron-transferring-flavoprotein:ubiquinone oxidoreductase (r266)
   Ubiquinone + Reduced electron-transferring flavoprotein ⇌ Ubiquinol + Electron-transferring flavoprotein  (mitochondria)
   Genes: PAS_chr1-4_0058 [PAS_chr1__4_0058]

1098. tRNA-uridine uracilmutase (r993)
   tRNA uridine ⇌ tRNA pseudouridine  (cytoplasm)
   Genes: PAS_chr1-4_0212 [PAS_chr1__4_0212] or PAS_chr1-3_0271 [PAS_chr1__3_0271] or PAS_chr2-1_0067 [PAS_chr2__1_0067] or PAS_chr2-2_0149 [PAS_chr2__2_0149] or PAS_chr3_1088

1099. tRNA-uridine uracilmutase (r994)
   tRNA uridine ⇌ tRNA pseudouridine  (mitochondria)
   Genes: PAS_chr2-1_0777 [PAS_chr2__1_0777] or PAS_chr4_0178

1100. alpha,alpha-trehalose glucohydrolase (r764)
   alpha,alpha-Trehalose_C12H22O11 + H2O_H2O → 2 alpha-D-Glucose_C6H12O6  (extracellular)
   Genes: PAS_chr4_0342

1101. alpha-D-Glucose 1-phosphate 1,6-phosphomutase (r990)
   alpha-D-Glucose 1-phosphate_C6H13O9P ⇌ alpha-D-Glucose 6-phosphate_C6H13O9P  (cytoplasm)
   Genes: PAS_chr1-4_0264 [PAS_chr1__4_0264] or PAS_chr2-1_0771 [PAS_chr2__1_0771]

1102. 1D-myo-inositol-3-phosphate lyase (isomerizing) (r998)
   alpha-D-Glucose 6-phosphate_C6H13O9P → 1D-myo-Inositol 3-phosphate_C6H13O9P  (cytoplasm)
   Genes: PAS_chr2-2_0113 [PAS_chr2__2_0113]

1103. Uptake of myo-inositol (r1152)
   → myo-Inositol_C6H12O6  (cytoplasm)
   Genes: PAS_chr2-1_0489 [PAS_chr2__1_0489] Closed in the default model.

1104. ATPase (r822)
   ATP_C10H16N5O13P3 + H2O_H2O → ADP_C10H15N5O10P2 + Orthophosphate_H3PO4  (endoplasmic reticulum)
   Genes: PAS_chr2-1_0140 [PAS_chr2__1_0140] or PAS_chr3_0230 or PAS_chr3_0368 or PAS_FragD_0026

1105. histidine ammonia-lyase (r959)
   L-Histidine_C6H9N3O2 → NH3_NH3 + Urocanate_C6H6N2O2  (cytoplasm)

1106. (2S)-2-Isopropyl-3-oxosuccinate (r1085)
   (2S)-2-Isopropyl-3-oxosuccinate_C7H10O5 → 4-Methyl-2-oxopentanoate_C6H10O3 + CO2_CO2  (cytoplasm)

1107. OST (r752)
   H2O_H2O + (Glc)3(GlcNAc)2(Man)9(PP-Dol)1 → D-Glucose_C6H12O6 + (Glc)2(GlcNAc)2(Man)9(Asn)1  (endoplasmic reticulum)
   Genes: PAS_chr1-3_0248 [PAS_chr1__3_0248] and PAS_chr2-1_0423 [PAS_chr2__1_0423] and PAS_chr2-2_0346 [PAS_chr2__2_0346] and PAS_chr3_0741 and PAS_chr3_1142 and PAS_chr4_0610

1108. glucan 1,3-alpha-glucosidase (r771)
   H2O_H2O + G00010 → G00011 + D-Glucose_C6H12O6  (endoplasmic reticulum)
   Genes: PAS_chr2-1_0778 [PAS_chr2__1_0778]

1109. alpha 1,2-mannosyloligosaccharide alpha-D-mannohydrolase (r754)
   H2O_H2O + G00011 → D-Mannose_C6H12O6 + G10694  (endoplasmic reticulum)
   Genes: PAS_chr2-1_0753 [PAS_chr2__1_0753] or PAS_chr3_0891

1110. 3-sn-phosphatidate phosphohydrolase (r720)
   Sphinganine 1-phosphate_C18H40NO5P + H2O_H2O → Sphinganine_C18H39NO2 + Orthophosphate_H3PO4  (endoplasmic reticulum)
   Genes: PAS_chr3_0597

1111. N-acylsphingosine amidohydrolase (r786)
   Fatty acid_CHO2R + Sphinganine_C18H39NO2 → Dihydroceramide_C19H38NO3R + H2O_H2O  (endoplasmic reticulum)
   Genes: PAS_chr2-2_0252 [PAS_chr2__2_0252] or PAS_c034_0025